Reactions with no subsystem in Arcanobacterium haemolyticum DSM 20595
Subsystem of AGORA 1.03 Arcanobacterium haemolyticum DSM 20595, a genome-scale metabolic model of Arcanobacterium haemolyticum DSM 20595. It holds 15 reactions and 31 genes.

- ADP [cytosol] + 4 H+ [extracellular space] + phosphate [cytosol] → ATP [cytosol] + H2O [cytosol] + 3 H+ [cytosol]. ATP synthase (four protons for one ATP), encoded by 644284.3.peg.354 and 644284.3.peg.355 and 644284.3.peg.356 and 644284.3.peg.357 and 644284.3.peg.358 and 644284.3.peg.359 and 644284.3.peg.360 and 644284.3.peg.361.
- 2 H+ [cytosol] + 0.5 O2 [cytosol] + Ubiquinol-8 [cytosol] → H2O [cytosol] + 2 H+ [extracellular space] + Ubiquinone-8 [cytosol]. cytochrome oxidase bd (ubiquinol-8: 2 protons), encoded by 644284.3.peg.1051 and 644284.3.peg.1052.
- Reduced ferredoxin + NADP+ ⇌ Oxidized ferredoxin + H+ + NADPH in the cytosol. ferredoxin oxidoreductase, encoded by g.2746.peg.893.
- Hydrogen [cytosol] + 2 H+ [cytosol] + Ubiquinone-8 [cytosol] → 2 H+ [extracellular space] + Ubiquinol-8 [cytosol]. hydrogenase (ubiquinone-8: 2 protons), encoded by g.2746.peg.144 and unknown genes.
- H+ + NADH + Ubiquinone-8 → NAD+ + Ubiquinol-8 in the cytosol. NADH dehydrogenase (ubiquinone-8 ), encoded by g.2746.peg.549.
- 4.5 H+ [cytosol] + NADH [cytosol] + Ubiquinone-8 [cytosol] → 3.5 H+ [extracellular space] + NAD+ [cytosol] + Ubiquinol-8 [cytosol]. NADH dehydrogenase (ubiquinone-8 & 3.5 protons) (EC 1.6.5.3), encoded by g.2746.peg.432 and g.2746.peg.463 and g.2746.peg.470 and g.2746.peg.879 and g.2746.peg.61 and g.2746.peg.400 and g.2746.peg.305 and g.2746.peg.846 and g.2746.peg.634 and g.2746.peg.715 and g.2746.peg.127 and g.2746.peg.797 and g.2746.peg.912 and g.2746.peg.93.
- 6 Ferricytochrome c + 2 H2O + Ammonium ⇌ 6 Ferrocytochrome C + 8 H+ + Nitrite in the cytosol. Cytochrome c nitrite reductase, encoded by g.2746.peg.416.
- 2 H+ [cytosol] + Menaquinol 8 [cytosol] + 0.5 O2 [cytosol] → H2O [cytosol] + 2 H+ [extracellular space] + Menaquinone 8 [cytosol]. cytochrome oxidase bd (menaquinol-8: 2 protons), encoded by 644284.3.peg.1051 and 644284.3.peg.1052.
- H+ + Menaquinone 8 + NADH → Menaquinol 8 + NAD+ in the cytosol. NADH dehydrogenase (menaquinone-8 & 0 protons), encoded by g.2746.peg.549.
- Dimethyl sulfoxide + Menaquinol 8 → Dimethyl sulfide + H2O + Menaquinone 8 in the cytosol. Dimethyl sulfoxide reductase (Menaquinol 8), encoded by g.2746.peg.419 and g.2746.peg.580 and g.2746.peg.259.
- 0.0030965 10-Formyltetrahydrofolate + 0.0030965 2-Demethylmenaquinone 8 + 0.0030965 5-Methyltetrahydrofolate + 0.0030965 acyl carrier protein + 0.025011 Peptidoglycan polymer (n subunits) + 0.0030965 Adenosylcobalamin + 0.42793 L-alanine + 0.0030965 S-Adenosyl-L-methionine + 0.2467 L-argininium(1+) + 0.20083 L-asparagine + 0.20083 L-aspartate(1-) + 40.1102 ATP + 0.0030965 calcium(2+) + 0.0030965 Chloride + 0.010648 cardiolipin (tetraoctadecanoyl, n-C18:0) + 0.010648 cardiolipin (14-methyl-hexadecanoyl, anteiso-C17) + 0.010648 cardiolipin (15-methyl-hexadecanoyl, iso-C17) + 0.0030965 CoA + 0.0030965 Co2+ + 0.025011 core oligosaccharide lipid A + 0.084104 CTP + 0.0030965 Cu2+ + 0.076146 L-cysteine + 0.015016 dATP + 0.017024 dCTP + 0.017024 dGTP + DNA replication + 0.015016 dTTP + 0.0030965 FAD + 0.0030965 Fe2+ + 0.0030965 Fe3+ + 0.21909 L-glutamine + 0.21909 L-glutamate(1-) + 0.50987 Glycine + 0.0030965 Reduced glutathione + 0.13541 GTP + 35.5403 H2O + 0.079264 L-histidine + 0.2418 L-isoleucine + 0.0030965 potassium + 0.37539 L-leucine + 0.28544 L-lysinium(1+) + 0.1278 L-methionine + 0.0030965 magnesium + 0.0030965 Mn2+ + 0.0030965 Menaquinone 8 + 0.0030965 NAD+ + 0.0030965 NADP+ + 0.010648 phosphatidylethanolamine (dioctadecanoyl, n-C18:0) + 0.010648 Phosphatidylethanolamine (14-methyl-hexadecanoyl, anteiso-C17) + 0.010648 Phosphatidylethanolamine (15-methyl-hexadecanoyl, iso-C17) + 0.010648 Phosphatidylglycerol (dioctadecanoyl, n-C18:0) + 0.010648 Phosphatidylglycerol (14-methyl-hexadecanoyl, anteiso-C17) + 0.010648 Phosphatidylglycerol (15-methyl-hexadecanoyl, iso-C17) + 0.15452 L-phenylalanine + 0.0030965 Protoheme + 0.18435 L-proline + Protein biosynthesis + 0.0030965 Putrescine + 0.0030965 Pyridoxal 5-phosphate + 0.0030965 Ubiquinone-8 + 0.0030965 Riboflavin + RNA transcription + 0.17946 L-serine + 0.0030965 Siroheme + 0.0030965 sulfate + 0.0030965 Spermidine + 0.0030965 5,6,7,8-Tetrahydrofolate + 0.0030965 Thiamine diphosphate + 0.21107 L-threonine + 0.047202 L-tryptophan + 0.12068 L-tyrosine + 0.025011 Undecaprenyl diphosphate + 0.090832 UTP + 0.35223 L-valine + 0.0030965 Zinc → 0.025011 Peptidoglycan polymer (n-1 subunits) + 40 ADP + 0.0030965 apoprotein + Produced biomass + 0.0030965 Cobinamide + 0.0030965 5,6-Dimethylbenzimidazole + 40 H+ + 39.9969 phosphate + 0.4846 Diphosphate in the cytosol. biomass373, no gene assigned.
- H+ + Menaquinol 8 + Trimethylamine N-oxide → H2O + Menaquinone 8 + trimethylamine in the cytosol. Trimethylamine N-oxide reductase (menaquinol 8), encoded by g.2746.peg.580 and g.2746.peg.259 and g.2746.peg.419.
- 2-Demethylmenaquinol 8 + Dimethyl sulfoxide → 2-Demethylmenaquinone 8 + Dimethyl sulfide + H2O in the cytosol. Dimethyl sulfoxide reductase (Demethylmenaquinol 8), encoded by g.2746.peg.259 and g.2746.peg.580 and g.2746.peg.419.
- 2-Demethylmenaquinone 8 + H+ + NADH → 2-Demethylmenaquinol 8 + NAD+ in the cytosol. NADH dehydrogenase (demethylmenaquinone-8 & 0 protons), encoded by g.2746.peg.549.
- 2-Demethylmenaquinol 8 + H+ + Trimethylamine N-oxide → 2-Demethylmenaquinone 8 + H2O + trimethylamine in the cytosol. Trimethylamine N-oxide reductase (demethylmenaquinol 8), encoded by g.2746.peg.419 and g.2746.peg.580 and g.2746.peg.259.

Genes: 644284.3.peg.354, 644284.3.peg.355, 644284.3.peg.356, 644284.3.peg.357, 644284.3.peg.358, 644284.3.peg.359, 644284.3.peg.360, 644284.3.peg.361, 644284.3.peg.1051, 644284.3.peg.1052, g.2746.peg.419, g.2746.peg.580, g.2746.peg.259, g.2746.peg.893, g.2746.peg.144, g.2746.peg.549, g.2746.peg.432, g.2746.peg.463, g.2746.peg.470, g.2746.peg.879, g.2746.peg.61, g.2746.peg.400, g.2746.peg.305, g.2746.peg.846, g.2746.peg.634, g.2746.peg.715, g.2746.peg.127, g.2746.peg.797, g.2746.peg.912, g.2746.peg.93, g.2746.peg.416